Histidine metabolism in an organism or community that the file does not name
Subsystem of bin43.mdl (vicru93/Community-scale-metabolic-modelling-in-AD), a genome-scale metabolic model of an organism or community that the file does not name. It holds 11 reactions and 2 genes.
The model file names no subsystems; reactions are grouped by the subsystem or pathway that their identifiers have in BiGG, VMH, KEGG or MetaCyc, so a group may be only a fragment of its pathway.

reaction | equation | compartment | EC | gene rule | PMID
Imidazole acetaldehyde:NAD+ oxidoreductase | H2O + NAD + Imidazole acetaldehyde => NADH + 2 H+ + 4-Imidazoleacetate | cytosol | 1.2.1.3 | bin43.fa_assembly.RAST.CDS.104 and bin43.fa_assembly.RAST.CDS.104_mRNA | -
1-(5-phospho-D-ribosyl)-ATP:diphosphate phospho-alpha-D-ribosyl-transferase | PRPP + ATP => Phosphoribosyl-ATP + PPi + H+ | cytosol | 2.4.2.17 | - | -
Phosphoribosyl-ATP pyrophosphohydrolase | H2O + Phosphoribosyl-ATP => PPi + 2 H+ + Phosphoribosyl-AMP | cytosol | 3.6.1.31 | - | -
1-(5-phospho-D-ribosyl)-AMP 1,6-hydrolase | Phosphoribosyl-AMP + H2O => phosphoribosylformiminoaicar-phosphate | cytosol | 3.5.4.19 | - | -
N-(5'-Phospho-D-ribosylformimino)-5-amino-1- (5''-phospho-D-ribosyl)-4-imidazolecarboxamide ketol-isomerase | H+ + phosphoribosylformiminoaicar-phosphate => phosphoribulosylformimino-AICAR-phosphate | cytosol | 5.3.1.16 | - | -
Imidazole-glycerol-3-phosphate synthase | L-Glutamine + phosphoribulosylformimino-AICAR-phosphate => D-erythro-imidazol-glycerol-phosphate + AICAR + L-Glutamate + 2 H+ | cytosol | 4.3.2.10, 2.4.2.-, 4.1.3.- | - | -
5-Amino-2-oxopentanoate:2-oxoglutarate aminotransferase | imidazole acetol-phosphate + L-Glutamate => L-histidinol-phosphate + 2-Oxoglutarate | cytosol | 2.6.1.9 | - | -
L-Histidinol-phosphate phosphohydrolase | H2O + L-histidinol-phosphate => L-Histidinol + Phosphate | cytosol | 3.1.3.15 | - | -
L-Histidinol:NAD+ oxidoreductase | NAD + L-Histidinol => L-Histidinal + NADH + H+ | cytosol | 1.1.1.23 | - | -
L-Histidinal:NAD+ oxidoreductase | H2O + NAD + L-Histidinal => NADH + 2 H+ + L-Histidine | cytosol | 1.1.1.23 | - | -
D-erythro-1-(Imidazol-4-yl)glycerol 3-phosphate hydro-lyase | D-erythro-imidazol-glycerol-phosphate => H2O + imidazole acetol-phosphate | cytosol | 4.2.1.19 | - | -

Genes: bin43.fa_assembly.RAST.CDS.104, bin43.fa_assembly.RAST.CDS.104_mRNA